Cardiolipin Biosynthesis CL(a-13:0/a-15:0/16:0/16:0) (SMP0411115)

Organism: Mus musculus
Category: Metabolite Pathway / Metabolic

Summary
Cardiolipin (CL) is an important component of the inner mitochondrial membrane where it constitutes about 20% of the total lipid composition. It is essential for the optimal function of numerous enzymes that are involved in mitochondrial energy metabolism (Wikipedia). Cardiolipin biosynthesis occurs mainly in the mitochondria, but there also exists an alternative synthesis route for CDP-diacylglycerol that takes place in the endoplasmic reticulum. This second route may supplement this pathway. All membrane-localized enzymes are coloured dark green in the image. First, dihydroxyacetone phosphate (or glycerone phosphate) from glycolysis is used by the cytosolic enzyme glycerol-3-phosphate dehydrogenase [NAD(+)] to synthesize sn-glycerol 3-phosphate. Second, the mitochondrial outer membrane enzyme glycerol-3-phosphate acyltransferase esterifies an acyl-group to the sn-1 position of sn-glycerol 3-phosphate to form 1-acyl-sn-glycerol 3-phosphate (lysophosphatidic acid or LPA). Third, the enzyme 1-acyl-sn-glycerol-3-phosphate acyltransferase converts LPA into phosphatidic acid (PA or 1,2-diacyl-sn-glycerol 3-phosphate) by esterifying an acyl-group to the sn-2 position of the glycerol backbone. PA is then transferred to the inner mitochondrial membrane to continue cardiolipin synthesis. Fourth, magnesium-dependent phosphatidate cytidylyltransferase catalyzes the conversion of PA into CDP-diacylglycerol. Fifth, CDP-diacylglycerol--glycerol-3-phosphate 3-phosphatidyltransferase synthesizes phosphatidylglycerophosphate (PGP). Sixth, phosphatidylglycerophosphatase and protein-tyrosine phosphatase dephosphorylates PGP to form phosphatidylglycerol (PG). Last, cardiolipin synthase catalyzes the synthesis of cardiolipin by transferring a phosphatidyl group from a second CDP-diacylglycerol to PG. It requires a divalent metal cation cofactor.

References
PMID 3027100, PMID 3755721, PMID 3015943, PMID 1721057, PMID 16682971, PMID 16141072